Generated by homology with MetaCyc database (JunGeng/Microbiota-D3): 3-hydroxypropanoate/4-hydroxybutanate cycle
Organism: Haemophilus haemolyticus
3 reactions and 4 genes.

- 3-oxopropanoate + NADPH + H+ → 3-hydroxypropanoate + NADP+ in the system. malonic semialdehyde reductase;malonate semialdehyde reductase;3-hydroxypropionate:NADP+ oxidoreductase (EC 1.1.1.298), encoded by WP_005644655.1. Rhea 26440; KEGG R09289.
- acetyl-CoA + a [BCCP dimer]-N6-carboxybiotinyl-L-lysine → malonyl-CoA + a [BCCP dimer]-N6-biotinyl-L-lysine in the system. acetyl-CoA carboxyltransferase;acetyl-CoA carboxylase;acetyl-CoA carboxytransferase;acetyl/propionyl-coa carboxylase alpha chain;Biotin carboxylase;acetyl CoA carboxytransferase (EC 2.1.3.15), encoded by accA or WP_005646488.1.
- ATP + hydrogencarbonate + a [BCCP dimer]-N6-biotinyl-L-lysine → ADP + H+ + phosphate + a [BCCP dimer]-N6-carboxybiotinyl-L-lysine in the system. biotin carboxylase;Biotin carboxylase (EC 6.3.4.14), encoded by WP_005646859.1. Rhea 13502; KEGG R04385.

Genes: WP_005644655.1, accA, WP_005646488.1, WP_005646859.1